One subsystem of 1224745.3 (emmamglass/PATHGENN), a genome-scale metabolic model of Clostridioides difficile BJ08: 3 reactions and 3 genes.
The model file names no subsystems; reactions are grouped by the subsystem or pathway that their identifiers have in BiGG, VMH, KEGG or MetaCyc, so a group may be only a fragment of its pathway.
Gene identifiers with a prefix, such as cdf:CD630_07330, appear to be sequence matches in KEGG and can belong to other species.

1. ATP:lipoate adenylyltransferase, EC 2.7.7.63
   (R)-Lipoic acid + ATP → PPi + Lipoyl-AMP  (cytosol)
   Genes: cdf:CD630_07330 or cdf:CD630_16540

2. rxn07585, EC 2.7.7.63
   Lipoyl-AMP + Apoprotein ⇌ Protein N6-(lipoyl)lysine + AMP + 2 H+  (cytosol)
   Genes: cdf:CD630_07330 or cdf:CD630_16540

3. octanoyl-[acp]:protein N6-octanoyltransferase, EC 2.3.1.181
   Apoprotein + Octanoyl-ACP ⇌ Protein N6-(octanoyl)lysine + H+ + ACP  (cytosol)
   Genes: bdo:EL88_08185

Genes: cdf:CD630_07330, cdf:CD630_16540, bdo:EL88_08185

Subsystem: Lipoic acid metabolism